Reactions with no subsystem in an organism or community that the file does not name (part 2 of 2)
Subsystem of B_fragilis_NCTC9343 (cumbof/muODE), a genome-scale metabolic model of an organism or community that the file does not name. It holds 376 reactions and 85 genes.

186. glucosyltransferase III (LPS core synthesis)
   UDP-glucose + glucosyl-galactosyl-glucosyl-inner core oligosaccharide lipid A <=> UDP + glucosyl-glucosyl-galactosyl-glucosyl-inner core oligosaccharide lipid A  (cytosol)

187. heptosyltransferase IV (LPS core synthesis)
   ADP-L-glycero-D-manno-heptose + glucosyl-glucosyl-galactosyl-glucosyl-inner core oligosaccharide lipid A <=> ADP + core oligosaccharide lipid A  (cytosol)

188. glucosyltransferase I (LPS core synthesis)
   UDP-glucose + inner core oligosaccharide lipid A => 4 H+ + UDP + glucosyl-inner core oligosaccharide lipid A  (cytosol)

189. ATP:thiamin-phosphate phosphotransferase, EC 2.7.4.16
   H+ + ATP + Thiamine phosphate => TPP + ADP  (cytosol)

190. 2-(alpha-Hydroxyethyl)thiamine diphosphate:lipoamide, EC 1.2.4.1
   2-Hydroxyethyl-ThPP + Lipoamide <=> TPP + S-Acetyldihydrolipoamide  (cytosol)

191. D-arabinose-5-phosphate aldose-ketose-isomerase, EC 5.3.1.13
   D-Arabinose5-phosphate <=> D-Ribulose5-phosphate  (cytosol)

192. Dimethylallyl-diphosphate:isopentenyl-diphosphate, EC 2.5.1.1
   Isopentenyldiphosphate + DMAPP <=> H+ + PPi + Geranyldiphosphate  (cytosol)

193. Geranyl-diphosphate:isopentenyl-diphosphate geranyltrans-transferase, EC 2.5.1.10
   Isopentenyldiphosphate + Geranyldiphosphate => H+ + PPi + Farnesyldiphosphate  (cytosol)

194. (2E,6E)-farnesyl-diphosphate:isopentenyl-diphosphate farnesyltranstransferase (adding 5 isopentenyl units), EC 2.5.1.90
   5 Isopentenyldiphosphate + Farnesyldiphosphate => 5 H+ + 5 PPi + Farnesylfarnesylgeraniol  (cytosol)

195. 1,4-dihydroxy-2-naphthoate octaprenyltransferase, EC 2.5.1.74
   1-4-Dihydroxy-2-naphthoate + Farnesylfarnesylgeraniol => CO2 + PPi + 2-Demethylmenaquinol 8  (cytosol)

196. Chorismate hydroxymutase, EC 5.4.4.2
   Chorismate <=> Isochorismate  (cytosol)

197. Phosphoenolpyruvate:D-erythrose-4-phosphate C-(1-carboxyvinyl)transferase (phosphate hydrolysing, 2-carboxy-2-oxoethyl-forming), EC 2.5.1.54
   H2O + Phosphoenolpyruvate + D-Erythrose4-phosphate => Phosphate + DAHP  (cytosol)

198. Shikimate:NADP+ 3-oxidoreductase, EC 1.1.1.25
   NADP + Shikimate <=> H+ + NADPH + 3-Dehydroshikimate  (cytosol)

199. (R)-Pantoate:NADP+ 2-oxidoreductase, EC 1.1.1.169
   NADP + Pantoate <=> H+ + NADPH + 2-Dehydropantoate  (cytosol)

200. 2,3-Dihydroxy-3-methylbutanoate:NADP+ oxidoreductase (isomerizing), EC 1.1.1.86
   ALCTT + H+ + NADPH => NADP + 2,3-Dihydroxy-isovalerate  (cytosol)

201. (R)-2,3-Dihydroxy-3-methylbutanoate:NADP+ oxidoreductase (isomerizing), EC 1.1.1.86
   NADP + 2,3-Dihydroxy-isovalerate <=> H+ + NADPH + 2-Oxo-3-hydroxyisovalerate  (cytosol)

202. (S)-2-Acetolactate methylmutase, EC 1.1.1.86
   (2S)-2-hydroxy-2-methyl-3-oxobutanoate <=> 2-Oxo-3-hydroxyisovalerate  (cytosol)

203. 3-Dehydroquinate hydro-lyase, EC 4.2.1.10
   5-Dehydroquinate => H2O + 3-Dehydroshikimate  (cytosol)

204. 3-Deoxy-D-manno-octulosonate-8-phosphate 8-phosphohydrolase, EC 3.1.3.45
   H2O + 3-Deoxy-D-manno-octulosonate8-phosphate => Phosphate + KDO  (cytosol)

205. CTP:3-deoxy-D-manno-octulosonate cytidylyltransferase, EC 2.7.7.38
   CTP + KDO => H+ + PPi + CMP-KDO  (cytosol)

206. 3-deoxy-D-manno-octulosonic acid transferase III (LPS core biosynthesis)
   CMP-KDO + phospho-heptosyl-phospho-heptosyl-heptosyl-kdo2-lipidA => H+ + CMP + kdo-phospho-heptosyl-phospho-heptosyl-heptosyl-kdo2-lipidA  (cytosol)

207. rhamnosyltransferase I (LPS core biosynthesis)
   4 H+ + dTDP-rhamnose + kdo-phospho-heptosyl-phospho-heptosyl-heptosyl-kdo2-lipidA => dTDP + inner core oligosaccharide lipid A  (cytosol)

208. O-Succinylbenzoate:CoA ligase (AMP-forming), EC 6.2.1.26
   ATP + CoA + Succinylbenzoate => H+ + AMP + PPi + Succinylbenzoyl-CoA  (cytosol)

209. alpha-ribazole 5-phosphate phosphatase, EC 3.1.3.73
   H2O + alpha-Ribazole 5'-phosphate => Phosphate + alpha-Ribazole  (cytosol)

210. D-glycero-beta-D-manno-heptose-7-phosphate aldose-ketose-isomerase, EC 5.3.1.28
   Sedoheptulose7-phosphate <=> D-Glycero-D-manno-heptose7-phosphate  (cytosol)

211. ATP:D-glycero-beta-D-manno-heptose 7-phosphate 1-phosphotransferase, EC 2.7.1.167
   ATP + D-Glycero-D-manno-heptose7-phosphate => H+ + ADP + D-Glycero-D-manno-heptose1-7-bisphosphate  (cytosol)

212. D-glycero-beta-D-manno-heptose 1,7-bisphosphate 7-phosphohydrolase, EC 3.1.3.82
   H2O + D-Glycero-D-manno-heptose1-7-bisphosphate => Phosphate + D-Glycero-D-manno-heptose1-phosphate  (cytosol)

213. ATP:D-glycero-beta-D-manno-heptose 1-phosphate adenylyltransferase, EC 2.7.7.70
   ATP + D-Glycero-D-manno-heptose1-phosphate <=> PPi + ADP-D-glycero-D-manno-heptose  (cytosol)

214. ADP-D-glycero-D-manno-heptose 6-epimerase, EC 5.1.3.20
   ADP-D-glycero-D-manno-heptose <=> ADP-L-glycero-D-manno-heptose  (cytosol)

215. heptosyltransferase I (LPS core synthesis), EC 2.4.-.-
   kdo2-lipid a + ADP-L-glycero-D-manno-heptose => ADP + heptosyl-kdo2-lipidA  (cytosol)

216. heptosyltransferase II (LPS core synthesis), EC 2.-.-.-
   ADP-L-glycero-D-manno-heptose + heptosyl-kdo2-lipidA <=> ADP + heptosyl-heptosyl-kdo2-lipidA  (cytosol)

217. LPS heptose kinase I (LPS core synthesis)
   ATP + heptosyl-heptosyl-kdo2-lipidA => H+ + ADP + phospho-heptosyl-heptosyl-kdo2-lipidA  (cytosol)

218. heptosyltransferase III (LPS core synthesis)
   ADP-L-glycero-D-manno-heptose + phospho-heptosyl-heptosyl-kdo2-lipidA <=> ADP + heptosyl-phospho-heptosyl-heptosyl-kdo2-lipidA  (cytosol)

219. LPS heptose kinase II (LPS core synthesis)
   ATP + heptosyl-phospho-heptosyl-heptosyl-kdo2-lipidA => H+ + ADP + phospho-heptosyl-phospho-heptosyl-heptosyl-kdo2-lipidA  (cytosol)

220. Riboflavin permease
   Riboflavin [extracellular space] <=> Riboflavin [cytosol]

221. b-ketoacyl synthetase (Iso-C17:0)
   17 H+ + 12 NADPH + 6 Malonyl-CoA + Isovaleryl-CoA => 6 CO2 + 5 H2O + 12 NADP + 7 CoA + fa11  (cytosol)

222. PHEt6, EC 2.A.3.1.-
   H+ [extracellular space] + L-Phenylalanine [extracellular space] <=> H+ [cytosol] + L-Phenylalanine [cytosol]

223. (3R)-3-Hydroxybutanoyl-[acyl-carrier-protein] hydro-lyase, EC 2.3.1.85, 2.3.1.86, 4.2.1.58
   D-3-Hydroxydodecanoyl-[acp] => H2O + (2E)-Dodecenoyl-[acp]  (cytosol)

224. Endotoxin Synthesis (lauroyl transferase), EC 2.3.1.241
   kdo2-lipid iva + Dodecanoyl-ACP => ACP + Lauroyl-KDO2-lipid IV(A)  (cytosol)

225. Endotoxin Synthesis (myristoyl transferase), EC 2.3.1.243
   Myristoyl-ACP + Lauroyl-KDO2-lipid IV(A) => ACP + kdo2-lipid a  (cytosol)

226. Chloride/proton antiport
   H+ [cytosol] + 2 Cl- [extracellular space] <=> H+ [extracellular space] + 2 Cl- [cytosol]

227. Fatty acid biosynthesis (n-C18:0)
   23 H+ + 16 NADPH + Acetoacetyl-ACP + 7 Malonyl-acyl-carrierprotein- => 7 CO2 + 8 H2O + 16 NADP + 7 ACP + Octadecanoyl-ACP  (cytosol)

228. 1-octadecanoyl-sn-glycerol 3-phosphate O-acyltransferase (n-C18:0), EC 2.3.1.51
   H+ + Octadecanoyl-ACP + 1-octadecanoyl-sn-glycerol 3-phosphate => ACP + 1,2-dioctadecanoyl-sn-glycerol 3-phosphate  (cytosol)

229. glycerol-3-phosphate acyltransferase (C18:0), EC 2.3.1.15
   Octadecanoyl-ACP + Glycerol-3-phosphate => ACP + 1-octadecanoyl-sn-glycerol 3-phosphate  (cytosol)

230. Glucosamine-6-phosphate deaminase
   H2O + D-Glucosamine1-phosphate <=> NH3 + D-fructose-6-phosphate  (cytosol)

231. S-methyl-5-thioribose-1-phosphate isomerase
   5-Deoxyribose-1-phosphate <=> 5-deoxy-D-ribulose-1-phosphate-c0  (cytosol)

232. 5-deoxyribulose-1-phosphate aldolase, EC 4.1.2.62
   5-deoxy-D-ribulose-1-phosphate-c0 <=> Acetaldehyde + Glycerone-phosphate  (cytosol)

233. acetaldehyde transport via diffusion (extracellular to periplasm)
   Acetaldehyde [cytosol] <=> Acetaldehyde [extracellular space]

234. 2-deoxy-D-ribose-5-phosphate acetaldehyde-lyase (D-glyceraldehyde-3-phosphate-forming), EC 4.1.2.4
   deoxyribose-5-phosphate <=> Acetaldehyde + Glyceraldehyde3-phosphate  (cytosol)

235. sn-Glycerol-3-phosphate:NAD+ 2-oxidoreductase, EC 1.1.1.94
   H+ + NADH + Glycerone-phosphate => NAD + Glycerol-3-phosphate  (cytosol)

236. Phosphatidylglycerol synthase (n-C18:0), EC 2.7.8.5
   CDP-1,2-dioctadecanoylglycerol + Glycerol-3-phosphate => CMP + Phosphatidylglycerophosphate dioctadecanoyl  (cytosol)

237. phosphatidylglycerol phosphate phosphatase (n-C18:0), EC 3.1.3.27
   H2O + Phosphatidylglycerophosphate dioctadecanoyl => H+ + Phosphate + Phosphatidylglycerol dioctadecanoyl  (cytosol)

238. stearoyl-cardiolipin synthase
   2 Phosphatidylglycerol dioctadecanoyl <=> Glycerol + Stearoylcardiolipin (B. subtilis)  (cytosol)

239. isoheptadecanoyl-cardiolipin synthase
   2 Diisoheptadecanoylphosphatidylglycerol <=> Glycerol + Isoheptadecanoylcardiolipin (B. subtilis)  (cytosol)

240. anteisoheptadecanoyl-cardiolipin synthase
   2 Dianteisoheptadecanoylphosphatidylglycerol <=> Glycerol + Anteisoheptadecanoylcardiolipin (B. subtilis)  (cytosol)

241. glycerol:NAD+ 2-oxidoreductase, EC 1.1.1.6
   NAD + Glycerol <=> H+ + NADH + Glycerone  (cytosol)

242. isoheptadecanoyl-glycerol-3-phosphate O-acyltransferase, EC 2.3.1.15
   fa11coa + Glycerol-3-phosphate => CoA + 1-isoheptadecanoyl-sn-glycerol 3-phosphate  (cytosol)

243. isoheptadecanoyl-1-acylglycerol-3-phosphate O-acyltransferase, EC 2.3.1.51
   fa11coa + 1-isoheptadecanoyl-sn-glycerol 3-phosphate => H+ + CoA + 1,2-diisoheptadecanoyl-sn-glycerol 3-phosphate  (cytosol)

244. anteisoheptadecanoyl-glycerol-3-phosphate O-acyltransferase, EC 2.3.1.15
   fa12coa + Glycerol-3-phosphate => CoA + 1-anteisoheptadecanoyl-sn-glycerol 3-phosphate  (cytosol)

245. anteisoheptadecanoyl-1-acylglycerol-3-phosphate O-acyltransferase, EC 2.3.1.51
   fa12coa + 1-anteisoheptadecanoyl-sn-glycerol 3-phosphate => H+ + CoA + 1,2-dianteisoheptadecanoyl-sn-glycerol 3-phosphate  (cytosol)

246. isoheptadecanoyl-CDPdiacylglycerol:sn-glycerol-3-phosphate 3-phosphatidyltransferase, EC 2.7.8.5
   CDP-1,2-diisoheptadecanoylglycerol + Glycerol-3-phosphate <=> CMP + Diisoheptadecanoylphosphatidylglycerophosphate  (cytosol)

247. isoheptadecanoyl-Phosphatidylglycerophosphate phosphohydrolase, EC 3.1.3.27
   H2O + Diisoheptadecanoylphosphatidylglycerophosphate => H+ + Phosphate + Diisoheptadecanoylphosphatidylglycerol  (cytosol)

248. anteisoheptadecanoyl-CDPdiacylglycerol:sn-glycerol-3-phosphate 3-phosphatidyltransferase, EC 2.7.8.5
   CDP-1,2-dianteisoheptadecanoylglycerol + Glycerol-3-phosphate <=> CMP + Dianteisoheptadecanoylphosphatidylglycerophosphate  (cytosol)

249. anteisoheptadecanoyl-Phosphatidylglycerophosphate phosphohydrolase, EC 3.1.3.27
   H2O + Dianteisoheptadecanoylphosphatidylglycerophosphate => H+ + Phosphate + Dianteisoheptadecanoylphosphatidylglycerol  (cytosol)

250. 6,7-Dimethyl-8-(1-D-ribityl)lumazine:6,7-dimethyl-8-(1-D-ribityl)lumazine 2,3-butanediyltransferase, EC 2.5.1.9
   H+ + 2 6-7-Dimethyl-8--1-D-ribityllumazine => Riboflavin + 4--1-D-Ribitylamino-5-aminouracil  (cytosol)

251. isobutyryl-CoA dehydrogenase, EC 1.3.8.5
   H+ + FAD + Isobutyryl-CoA <=> FADH2 + Methacrylyl-CoA  (cytosol)

252. Enoyl-CoA hydratase, EC 4.2.1.17
   H+ + H2O + Methacrylyl-CoA <=> 3-Hydroxyisobutyryl-CoA  (cytosol)

253. pyrimidine phosphatase, EC 3.1.3.104
   H2O + 5-Amino-6--5-phosphoribitylaminouracil => Phosphate + 4--1-D-Ribitylamino-5-aminouracil  (cytosol)

254. ubiquinol oxidase (H+-transporting), EC 7.1.1.3
   5 H+ [cytosol] + O2 [cytosol] + 2 Ubiquinol-8 [cytosol] => 2 H2O [cytosol] + 5 H+ [extracellular space] + 2 Ubiquinone-8 [cytosol]

255. L-arogenate hydro-lyase (decarboxylating; L-phenylalanine-forming), EC 4.2.1.51
   H+ + Pretyrosine => CO2 + H2O + L-Phenylalanine  (cytosol)

256. 2-Methylpropanoyl-CoA:oxygen 2,3-oxidoreductase, EC 1.3.8.1
   O2 + 2 Isobutyryl-CoA => 2 H2O + 2 Methacrylyl-CoA  (cytosol)

257. L-glutamate 5-semialdehyde dehydratase (spontaneous)
   L-Glutamate5-semialdehyde => H+ + H2O + 1-Pyrroline-5-carboxylate  (cytosol)

258. L-Proline:NAD+ 5-oxidoreductase, EC 1.5.1.2
   2 H+ + NADH + 1-Pyrroline-5-carboxylate => NAD + L-Proline  (cytosol)

259. 3-Methylbutanoyl-CoA:(acceptor) 2,3-oxidoreductase, EC 1.3.8.4
   H+ + FAD + Isovaleryl-CoA => Dimethylacryloyl-CoA + FADH2  (cytosol)

260. 5,6-Dihydrouracil amidohydrolase, EC 3.5.2.2
   H2O + Hydrouracil => H+ + 3-Ureidopropanoate  (cytosol)

261. Tetradecanoyl-CoA:(acceptor) 2,3-oxidoreductase, EC 1.3.8.7
   H+ + FAD + Myristoyl-CoA <=> FADH2 + (2E)-Tetradecenoyl-CoA  (cytosol)

262. (S)-3-Hydroxytetradecanoyl-CoA hydro-lyase, EC 4.2.1.74
   (S)-3-Hydroxytetradecanoyl-CoA <=> H2O + (2E)-Tetradecenoyl-CoA  (cytosol)

263. rxn04782, EC 4.2.1.155
   H+ + 3-Oxopropanoate => CO2 + Acetaldehyde  (cytosol)

264. UDP-4-deoxy-4-formamido-L-arabinose:undecaprenyl-phosphate 4-deoxy-4-formamido-L-arabinosyltransferase, EC 2.4.2.53
   H+ + Undecaprenylphosphate + UDP-L-Ara4FN <=> UDP + Undecaprenyl phosphate alpha-L-Ara4FN  (cytosol)

265. Guanine aminohydrolase, EC 3.5.4.3
   H+ + H2O + Guanine => NH3 + XAN  (cytosol)

266. Maltodextrin glucosidase (maltotriose), EC 3.2.1.20
   H2O + Amylotriose => D-Glucose + Maltose  (cytosol)

267. Octanoyl-CoA:oxygen 2-oxidoreductase, EC 1.3.8.7
   H+ + FAD + Octanoyl-CoA <=> FADH2 + (2E)-Octenoyl-CoA  (cytosol)

268. 10-Formyltetrahydrofolate:5'-phosphoribosylglycinamide formyltransferase, EC 2.1.2.2
   10-Formyltetrahydrofolate + GAR <=> H+ + Tetrahydrofolate + N-Formyl-GAR  (cytosol)

269. 5'-Phosphoribosylformylglycinamide:L-glutamine amido-ligase (ADP-forming), EC 6.3.5.3
   H2O + ATP + L-Glutamine + N-Formyl-GAR => H+ + ADP + Phosphate + L-Glutamate + 5'-Phosphoribosylformylglycinamidine  (cytosol)

270. 2-(Formamido)-N1-(5-phosphoribosyl)acetamidine cyclo-ligase (ADP-forming), EC 6.3.3.1
   ATP + 5'-Phosphoribosylformylglycinamidine => H+ + ADP + Phosphate + AIR  (cytosol)

271. phosphoribosylaminoimidazole carboxylase (ATP-dependent), EC 6.3.4.18
   CO2 + H2O + ATP + AIR => 2 H+ + ADP + Phosphate + 5'-Phosphoribosyl-4-carboxy-5-aminoimidazole  (cytosol)

272. trehalose 6-phosphate:phosphate beta-D-glucosyltransferase, EC 2.4.1.216
   Phosphate + Trehalose 6-phosphate => beta-D-Glucose 1-phosphate + beta-D-Glucose 6-phosphate  (cytosol)

273. acyl-CoA dehydrogenase (octadecanoyl-CoA), EC 1.3.8.7
   2 H+ + FAD + strcoa => FADH2 + (2E)-Octadecenoyl-CoA  (cytosol)

274. L-serine via sodium symport (periplasm)
   Na+ [extracellular space] + L-Serine [extracellular space] <=> L-Serine [cytosol] + Na+ [cytosol]

275. Phosphatidylserine syntase (n-C18:0), EC 2.7.8.8
   L-Serine + CDP-1,2-dioctadecanoylglycerol => 2 H+ + CMP + phosphatidylserine dioctadecanoyl  (cytosol)

276. isoheptadecanoyl-CDPdiacylglycerol-serine O-phosphatidyltransferase, EC 2.7.8.8
   L-Serine + CDP-1,2-diisoheptadecanoylglycerol => 2 H+ + CMP + Diisoheptadecanoylphosphatidylserine  (cytosol)

277. anteisoheptadecanoyl-CDPdiacylglycerol-serine O-phosphatidyltransferase, EC 2.7.8.8
   L-Serine + CDP-1,2-dianteisoheptadecanoylglycerol => 2 H+ + CMP + Dianteisoheptadecanoylphosphatidylserine  (cytosol)

278. cob(II)yrinic acid-a,c-diamide:FMN oxidoreductase, EC 2.5.1.17
   2 Cob(II)yrinate diamide + FMNH2 <=> 3 H+ + FMN + 2 Cob(I)yrinate diamide  (cytosol)

279. Glycochenodeoxycholate amidohydrolase, EC 3.5.1.24
   H2O + Glycochenodeoxycholate => Glycine + Chenodiol  (extracellular space)

280. ATP phosphohydrolase (polar-amino-acid-importing), EC 3.6.3.21
   H2O [cytosol] + ATP [cytosol] + Glycine [extracellular space] => H+ [cytosol] + ADP [cytosol] + Phosphate [cytosol] + Glycine [cytosol]
   Genes: NC_003228_3_3102

281. (2S,3S)-3-Hydroxy-2-methylbutanoyl-CoA hydro-liase, EC 4.2.1.17
   2-methyl-3-hydroxy-butyryl-CoA <=> H2O + Tiglyl-CoA  (cytosol)

282. 2-methyl-branched-chain-acyl-CoA:NAD+ 2-oxidoreductase, EC 1.3.8.5
   H+ + NADH + Tiglyl-CoA => NAD + 2-Methylbutyryl-CoA  (cytosol)

283. b-ketoacyl synthetase (Anteiso-C17:0)
   17 H+ + 12 NADPH + 6 Malonyl-CoA + 2-Methylbutyryl-CoA => 6 CO2 + 5 H2O + 12 NADP + 7 CoA + fa12  (cytosol)

284. Glycerophosphodiester phosphodiesterase (Glycerophosphoserine), EC 3.1.4.46
   H2O + Glycerophosphoserine => H+ + L-Serine + Glycerol-3-phosphate  (cytosol)

285. Lactose transport via proton symport (periplasm)
   H+ [extracellular space] + LACT [extracellular space] <=> H+ [cytosol] + LACT [cytosol]

286. L-Ascorbate:hydrogen-peroxide oxidoreductase, EC 1.11.1.11
   H2O2 + L-Ascorbate => 2 H2O + Dehydroascorbate  (cytosol)

287. melibiose transport in via symport
   H+ [extracellular space] + Melibiose [extracellular space] <=> H+ [cytosol] + Melibiose [cytosol]

288. 1-(sn-glycero-3-phospho)-1D-myo-inositol glycerophosphohydrolase, EC 3.1.4.46
   H2O + sn-glycero-3-Phospho-1-inositol => H+ + L-Inositol + Glycerol-3-phosphate  (cytosol)

289. (1R,2S)-1-hydroxybutane-1,2,4-tricarboxylate:NAD+ oxidoreductase (decarboxylating), EC 1.1.1.87, 1.1.1.286
   NAD + Homoisocitrate => CO2 + NADH + 2-Oxoadipate  (cytosol)

290. Glutaryl-CoA:(acceptor) 2,3-oxidoreductase (decarboxylating), EC 1.3.8.6
   H+ + FAD + Glutaryl-CoA => CO2 + FADH2 + Crotonyl-CoA  (cytosol)

291. Butanoyl-CoA:oxygen 2-oxidoreductase, EC 1.3.8.1
   FADH2 + Crotonyl-CoA => H+ + FAD + Butyryl-CoA  (cytosol)

292. butanoyl-CoA:phosphate butanoyltransferase, EC 2.3.1.19
   Phosphate + Butyryl-CoA <=> CoA + Butanoylphosphate  (cytosol)

293. rxn03874, EC 4.2.1.55
   H+ + H2O + Crotonyl-CoA <=> 3-Hydroxybutanoyl-CoA  (cytosol)

294. ATP:2-amino-4-hydroxy-6-hydroxymethyl-7,8-dihydropteridine 6'-pyrophosphotransferase, EC 2.7.6.3
   ATP + 6-hydroxymethyl dihydropterin => H+ + AMP + 2-Amino-4-hydroxy-6-hydroxymethyl-7-8-dihydropteridinediphosphate  (cytosol)

295. Homoisocitrate hydro-lyase, EC 4.2.1.114
   Homoisocitrate <=> H2O + cis-Homoaconitate  (cytosol)

296. 2-Hydroxybutane-1,2,4-tricarboxylate hydro-lyase, EC 4.2.1.114
   Homocitrate <=> H2O + cis-Homoaconitate  (cytosol)

297. Fatty acid (dodecanoate) transport via facilitated irreversible diffusion (extracellular to periplasm)
   ddca [cytosol] <=> ddca [extracellular space]

298. Xylitol transport via proton symport
   H+ [extracellular space] + Xylitol [extracellular space] <=> H+ [cytosol] + Xylitol [cytosol]

299. NADP transporter
   NADP [cytosol] <=> NADP [extracellular space]

300. folate ABC transporter
   H2O [cytosol] + ATP [cytosol] + Folate [extracellular space] => H+ [cytosol] + ADP [cytosol] + Phosphate [cytosol] + Folate [cytosol]

301. THRt2
   H+ [extracellular space] + L-Threonine [extracellular space] <=> H+ [cytosol] + L-Threonine [cytosol]

302. murein L,D-carboxypeptidase (murein5p5p) (periplasm), EC 3.4.17.13
   H2O + two linked disacharide pentapeptide murein units (uncrosslinked, middle of chain) <=> Ala-Ala + two linked disacharide pentapeptide and tripeptide murein units (uncrosslinked, middle of chain)  (cytosol)

303. murein L,D-carboxypeptidase (murein5px4p) (periplasm), EC 3.4.17.13
   H2O + two disacharide linked murein units, pentapeptide crosslinked tetrapeptide (A2pm->D-ala) (middle of chain) <=> Ala-Ala + two disacharide linked murein units, tripeptide crosslinked tetrapeptide (A2pm->D-ala) (middle of chain)  (cytosol)

304. Glycerol transport via proton symport
   H+ [extracellular space] + Glycerol [extracellular space] => H+ [cytosol] + Glycerol [cytosol]

305. Glycocholate amidohydrolase, EC 3.5.1.24
   H2O + Glycocholate => Glycine + Cholate  (extracellular space)

306. Taurocholate amidohydrolase, EC 3.5.1.74
   H2O + Taurocholate => Cholate + Taurine  (extracellular space)

307. rxn11735, EC 6.4.1.7
   ATP + H2CO3 + 2-Oxoglutarate => H+ + ADP + Phosphate + Oxalosuccinate  (cytosol)

308. chenodeoxycholoyltaurine amidohydrolase, EC 3.5.1.74
   H2O + Taurochenodeoxycholate => Chenodiol + Taurine  (extracellular space)

309. carbamoyl-phosphate:N2-acetyl-L-ornithine carbamoyltransferase, EC 2.1.3.9
   Carbamoylphosphate + N-Acetylornithine => H+ + Phosphate + N-Acetyl-L-citrulline  (cytosol)

310. acetyl-CoA:oxaloacetate C-acetyltransferase [(pro-S)-carboxymethyl-forming, ADP-phosphorylating], EC 2.3.3.8
   ATP + CoA + Citrate => ADP + Phosphate + Acetyl-CoA + Oxaloacetate  (cytosol)

311. Acetyl-CoA:D-glucosamine-1-phosphate N-acetyltransferase, EC 2.3.1.157
   Acetyl-CoA + D-Glucosamine1-phosphate => H+ + CoA + N-Acetyl-D-glucosamine1-phosphate  (cytosol)

312. UTP:N-acetyl-alpha-D-glucosamine-1-phosphate uridylyltransferase, EC 2.7.7.23
   UTP + N-Acetyl-D-glucosamine1-phosphate <=> PPi + UDP-N-acetylglucosamine  (cytosol)

313. rxn06700, EC 2.4.1.241
   UDP-galactose + MGDG <=> UDP + DGDG  (cytosol)

314. murein L,D-carboxypeptidase (murein4p4p) (periplasm), EC 3.4.17.13
   H2O + two linked disacharide tetrapeptide murein units (uncrosslinked, middle of chain) <=> D-Alanine + two linked disacharide tetrapeptide and tripeptide murein units (uncrosslinked, middle of chain)  (cytosol)

315. (R)-2,3-Dihydroxy-3-methylbutanoate:NADP+ oxidoreductase (isomerizing), EC 1.1.1.86
   NADP + (2R)-2,3-dihydroxy-3-methylbutanoate <=> H+ + NADPH + (2S)-2-hydroxy-2-methyl-3-oxobutanoate  (cytosol)

316. myo-Inositol Synthesis, EC 3.1.3.25
   H2O + D-glucose-6-phosphate => Phosphate + L-Inositol  (cytosol)

317. Lysine transporter
   H+ [extracellular space] + L-Lysine [extracellular space] <=> H+ [cytosol] + L-Lysine [cytosol]

318. L-tryptophan transport in via proton symport, EC 2.A.3.1.-
   H+ [extracellular space] + L-Tryptophan [extracellular space] <=> H+ [cytosol] + L-Tryptophan [cytosol]

319. cobalt-precorrin-4 methyltransferase, EC 2.1.1.133
   S-Adenosyl-L-methionine + Cobalt-precorrin 4 => H+ + S-Adenosyl-homocysteine + Cobalt-precorrin 5  (cytosol)

320. Pantothenate reversible transport via proton symport
   H+ [extracellular space] + PAN [extracellular space] <=> H+ [cytosol] + PAN [cytosol]

321. zinc transport via ABC system, EC 3.A.1.15.-, 7.2.2.s
   H2O [cytosol] + ATP [cytosol] + Zn2+ [extracellular space] => H+ [cytosol] + ADP [cytosol] + Phosphate [cytosol] + Zn2+ [cytosol]
   Genes: NC_003228_3_1211 or NC_003228_3_1995 or NC_003228_3_3795 or NC_003228_3_668

322. Zn2+-exporting ATPase, EC 3.6.3.5, 7.2.2.j
   H2O [cytosol] + ATP [cytosol] + Zn2+ [cytosol] => H+ [cytosol] + ADP [cytosol] + Phosphate [cytosol] + Zn2+ [extracellular space]
   Genes: NC_003228_3_1211 or NC_003228_3_1995 or NC_003228_3_3795 or NC_003228_3_668

323. zinc (Zn+2) transport out via proton antiport (periplasm)
   Zn2+ [cytosol] + 2 H+ [extracellular space] <=> 2 H+ [cytosol] + Zn2+ [extracellular space]
   Genes: NC_003228_3_145 or NC_003228_3_2061 or NC_003228_3_2149 or NC_003228_3_2404 or NC_003228_3_2915 or NC_003228_3_3284 or NC_003228_3_3451 or NC_003228_3_3598 or NC_003228_3_3784 or NC_003228_3_3889 or NC_003228_3_578

324. putrescine transport via ABC system, EC 3.6.3.31
   H2O [cytosol] + ATP [cytosol] + Putrescine [extracellular space] => H+ [cytosol] + ADP [cytosol] + Phosphate [cytosol] + Putrescine [cytosol]
   Genes: NC_003228_3_2674

325. carboxyspermidine:NADP+ oxidoreductase, EC 1.5.1.-, 1.5.1.43
   H+ + NADPH + Putrescine + L-Aspartate4-semialdehyde <=> H2O + NADP + (2S)-2-amino-5-[(3-aminopropyl)amino]pentanoate  (cytosol)

326. carboxyspermidine carboxy-lyase (spermidine-forming), EC 4.1.1.-, 4.1.1.96
   H+ + (2S)-2-amino-5-[(3-aminopropyl)amino]pentanoate => CO2 + Spermidine  (cytosol)

327. spermidine transport in via proton antiport
   Spermidine [cytosol] + H+ [extracellular space] => H+ [cytosol] + Spermidine [extracellular space]

328. spermidine transport via ABC system, EC 3.6.3.31
   H2O [cytosol] + ATP [cytosol] + Spermidine [extracellular space] => H+ [cytosol] + ADP [cytosol] + Phosphate [cytosol] + Spermidine [cytosol]
   Genes: NC_003228_3_2674

329. putrescine:2-oxoglutarate aminotransferase, EC 2.6.1.82
   2-Oxoglutarate + Putrescine => L-Glutamate + 4-Aminobutanal  (cytosol)

330. putrescine transport in via proton antiport, irreversible
   Putrescine [cytosol] + H+ [extracellular space] => H+ [cytosol] + Putrescine [extracellular space]

331. Transport of putrescine, extracellular
   Putrescine [extracellular space] + H+ [extracellular space] => H+ [cytosol] + Putrescine [cytosol]

332. Cobalt-ABC transport
   H2O [cytosol] + ATP [cytosol] + Co2+ [extracellular space] => H+ [cytosol] + ADP [cytosol] + Phosphate [cytosol] + Co2+ [cytosol]
   Genes: NC_003228_3_12 or NC_003228_3_1211 or NC_003228_3_177 or NC_003228_3_1995 or NC_003228_3_2079 or NC_003228_3_2080 or NC_003228_3_2908 or NC_003228_3_2909 or NC_003228_3_3746 or NC_003228_3_3795

333. Cobalt (Co+2) ABC transporter (periplasm)
   H2O [cytosol] + ATP [cytosol] + Co2+ [cytosol] => H+ [cytosol] + ADP [cytosol] + Phosphate [cytosol] + Co2+ [extracellular space]
   Genes: NC_003228_3_12 or NC_003228_3_1211 or NC_003228_3_177 or NC_003228_3_1995 or NC_003228_3_2079 or NC_003228_3_2080 or NC_003228_3_2908 or NC_003228_3_2909 or NC_003228_3_3746 or NC_003228_3_3795

334. cobalt (Co+2) transport out via proton antiport (periplasm)
   Co2+ [cytosol] + 2 H+ [extracellular space] <=> 2 H+ [cytosol] + Co2+ [extracellular space]
   Genes: NC_003228_3_145 or NC_003228_3_1791 or NC_003228_3_2061 or NC_003228_3_2149 or NC_003228_3_2404 or NC_003228_3_2470 or NC_003228_3_2638 or NC_003228_3_3284 or NC_003228_3_3451 or NC_003228_3_3532 or NC_003228_3_3598 or NC_003228_3_3889

335. nickel transport via ABC system, EC 3.6.3.24, 7.2.2.i
   H2O [cytosol] + ATP [cytosol] + Ni2+ [extracellular space] => H+ [cytosol] + ADP [cytosol] + Phosphate [cytosol] + Ni2+ [cytosol]
   Genes: NC_003228_3_12 or NC_003228_3_1211 or NC_003228_3_159 or NC_003228_3_177 or NC_003228_3_1995 or NC_003228_3_2079 or NC_003228_3_2080 or NC_003228_3_2908 or NC_003228_3_2909 or NC_003228_3_3746 or NC_003228_3_3795 or NC_003228_3_4079

336. Nickle (Ni+2) ABC transporter (periplasm)
   H2O [cytosol] + ATP [cytosol] + Ni2+ [cytosol] => H+ [cytosol] + ADP [cytosol] + Phosphate [cytosol] + Ni2+ [extracellular space]
   Genes: NC_003228_3_12 or NC_003228_3_1211 or NC_003228_3_159 or NC_003228_3_177 or NC_003228_3_1995 or NC_003228_3_2079 or NC_003228_3_2080 or NC_003228_3_2908 or NC_003228_3_2909 or NC_003228_3_3746 or NC_003228_3_3795 or NC_003228_3_4079

337. nickle (Ni+2) transport out via proton antiport (periplasm)
   Ni2+ [cytosol] + 2 H+ [extracellular space] <=> 2 H+ [cytosol] + Ni2+ [extracellular space]
   Genes: NC_003228_3_145 or NC_003228_3_2061 or NC_003228_3_2149 or NC_003228_3_2404 or NC_003228_3_3284 or NC_003228_3_3451 or NC_003228_3_3598 or NC_003228_3_3889

338. Na+ Glutamine symporter
   Na+ [extracellular space] + L-Glutamine [extracellular space] <=> L-Glutamine [cytosol] + Na+ [cytosol]
   Genes: NC_003228_3_3315

339. L-glutamine reversible transport via proton symport
   H+ [extracellular space] + L-Glutamine [extracellular space] <=> H+ [cytosol] + L-Glutamine [cytosol]
   Genes: NC_003228_3_3315

340. L-glutamine transport in via proton antiport (vacuolar)
   L-Glutamine [cytosol] + H+ [extracellular space] => H+ [cytosol] + L-Glutamine [extracellular space]
   Genes: NC_003228_3_3315

341. rxn11101, EC 3.6.3.21, 7.4.2.1
   H2O [cytosol] + ATP [cytosol] + L-Glutamine [extracellular space] => H+ [cytosol] + ADP [cytosol] + Phosphate [cytosol] + L-Glutamine [cytosol]
   Genes: NC_003228_3_3315

342. 5-phosphoribosylamine:diphosphate phospho-alpha-D-ribosyltransferase (glutamate-amidating), EC 2.4.2.14
   H2O + PRPP + L-Glutamine => H+ + PPi + L-Glutamate + 5-Phosphoribosylamine  (cytosol)

343. L-leucine transport in via sodium symport
   Na+ [extracellular space] + L-Leucine [extracellular space] <=> L-Leucine [cytosol] + Na+ [cytosol]

344. Branched chain amino acid:H+ symporter (Leucine)
   H+ [extracellular space] + L-Leucine [extracellular space] <=> H+ [cytosol] + L-Leucine [cytosol]

345. L-leucine transport in via proton antiport (vacuolar)
   L-Leucine [cytosol] + H+ [extracellular space] => H+ [cytosol] + L-Leucine [extracellular space]

346. L-isoleucine transport in via sodium symport
   Na+ [extracellular space] + L-Isoleucine [extracellular space] <=> L-Isoleucine [cytosol] + Na+ [cytosol]

347. Branched chain amino acid:H+ symporter (Isoleucine)
   H+ [extracellular space] + L-Isoleucine [extracellular space] <=> H+ [cytosol] + L-Isoleucine [cytosol]

348. L-isoleucine transport in via proton antiport (vacuolar)
   L-Isoleucine [cytosol] + H+ [extracellular space] => H+ [cytosol] + L-Isoleucine [extracellular space]

349. Arginine symporter
   H+ [extracellular space] + L-Arginine [extracellular space] <=> H+ [cytosol] + L-Arginine [cytosol]
   Genes: NC_003228_3_1269

350. L-arginine transport out via proton antiport (cytoplasm to periplasm)
   L-Arginine [cytosol] + H+ [extracellular space] => H+ [cytosol] + L-Arginine [extracellular space]
   Genes: NC_003228_3_1269

351. L-arabinose transport via proton symport
   H+ [extracellular space] + L-Arabinose [extracellular space] <=> H+ [cytosol] + L-Arabinose [cytosol]
   Genes: NC_003228_3_2279 or NC_003228_3_4251 or NC_003228_3_817

352. L-arabinose transport via proton antiport (periplasm)
   L-Arabinose [cytosol] + H+ [extracellular space] => H+ [cytosol] + L-Arabinose [extracellular space]
   Genes: NC_003228_3_2279 or NC_003228_3_4251 or NC_003228_3_817

353. L-asparagine transport in via proton symport
   H+ [extracellular space] + L-Asparagine [extracellular space] <=> H+ [cytosol] + L-Asparagine [cytosol]
   Genes: NC_003228_3_3315 or NC_003228_3_3963

354. L-asparagine transport in via proton antiport (vacuolar)
   L-Asparagine [cytosol] + H+ [extracellular space] => H+ [cytosol] + L-Asparagine [extracellular space]
   Genes: NC_003228_3_3315 or NC_003228_3_3963

355. calcium efflux  via ABC system, EC 3.6.3.-, 3.6.3.8, 7.2.2.h
   H2O [cytosol] + ATP [cytosol] + Ca2+ [cytosol] => H+ [cytosol] + ADP [cytosol] + Phosphate [cytosol] + Ca2+ [extracellular space]
   Genes: NC_003228_3_159 or NC_003228_3_4079

356. calcium transport in/out via proton antiporter, EC 2.A.19.-.-
   2 H+ [extracellular space] + Ca2+ [cytosol] <=> 2 H+ [cytosol] + Ca2+ [extracellular space]
   Genes: NC_003228_3_2512

357. calcium transport via ABC system, EC 3.6.3.-
   H2O [cytosol] + ATP [cytosol] + Ca2+ [extracellular space] => H+ [cytosol] + ADP [cytosol] + Phosphate [cytosol] + Ca2+ [cytosol]
   Genes: NC_003228_3_159 or NC_003228_3_4079

358. calcium / sodium antiporter (1:1)
   3 Na+ [extracellular space] + Ca2+ [cytosol] => 3 Na+ [cytosol] + Ca2+ [extracellular space]
   Genes: NC_003228_3_2512

359. Cadmium-translocating P-type ATPase, EC 3.6.3.3, 3.6.3.46, 3.A.3.-.-
   H2O [cytosol] + ATP [cytosol] + Cd2+ [cytosol] => H+ [cytosol] + ADP [cytosol] + Phosphate [cytosol] + Cd2+ [extracellular space]
   Genes: NC_003228_3_1211 or NC_003228_3_159 or NC_003228_3_1995 or NC_003228_3_3795 or NC_003228_3_4079

360. cadmium (Cd+2) transport out via proton antiport (periplasm)
   H+ [extracellular space] + Cd2+ [cytosol] <=> H+ [cytosol] + Cd2+ [extracellular space]
   Genes: NC_003228_3_145 or NC_003228_3_2061 or NC_003228_3_2149 or NC_003228_3_2404 or NC_003228_3_2915 or NC_003228_3_3284 or NC_003228_3_3451 or NC_003228_3_3598 or NC_003228_3_3784 or NC_003228_3_3889 or NC_003228_3_578

361. cadmium transport in via ABC system
   H2O [cytosol] + ATP [cytosol] + Cd2+ [extracellular space] => H+ [cytosol] + ADP [cytosol] + Phosphate [cytosol] + Cd2+ [cytosol]
   Genes: NC_003228_3_1211 or NC_003228_3_159 or NC_003228_3_1995 or NC_003228_3_3795 or NC_003228_3_4079

362. Copper-transporting ATPase, EC 3.6.3.-, 3.6.3.4, 3.A.3.-.-
   H2O [cytosol] + ATP [cytosol] + Cu2+ [cytosol] => H+ [cytosol] + ADP [cytosol] + Phosphate [cytosol] + Cu2+ [extracellular space]
   Genes: NC_003228_3_1211 or NC_003228_3_1995 or NC_003228_3_3795

363. copper transport out via proton antiport
   H+ [extracellular space] + Cu2+ [cytosol] <=> H+ [cytosol] + Cu2+ [extracellular space]
   Genes: NC_003228_3_2061 or NC_003228_3_2149 or NC_003228_3_2404 or NC_003228_3_2877 or NC_003228_3_3284 or NC_003228_3_3451 or NC_003228_3_3598 or NC_003228_3_3783 or NC_003228_3_3784 or NC_003228_3_3889 or NC_003228_3_578

364. Copper transport via ABC system
   H2O [cytosol] + ATP [cytosol] + Cu2+ [extracellular space] => H+ [cytosol] + ADP [cytosol] + Phosphate [cytosol] + Cu2+ [cytosol]
   Genes: NC_003228_3_1211 or NC_003228_3_1995 or NC_003228_3_3795

365. formate transport in via proton symport
   H+ [extracellular space] + Formate [extracellular space] <=> H+ [cytosol] + Formate [cytosol]

366. formate transport out via proton antiport
   Formate [cytosol] + H+ [extracellular space] => H+ [cytosol] + Formate [extracellular space]

367. oxalate formate antiporter
   Formate [cytosol] + H+ [extracellular space] + Oxalate [extracellular space] <=> H+ [cytosol] + Oxalate [cytosol] + Formate [extracellular space]

368. L-methionine transport out via proton antiport
   L-Methionine [cytosol] + H+ [extracellular space] => H+ [cytosol] + L-Methionine [extracellular space]
   Genes: NC_003228_3_2664

369. L-methionine reversible transport via proton symport
   H+ [extracellular space] + L-Methionine [extracellular space] <=> H+ [cytosol] + L-Methionine [cytosol]
   Genes: NC_003228_3_2664

370. Arginine permease
   H+ [extracellular space] + Ornithine [extracellular space] <=> H+ [cytosol] + Ornithine [cytosol]
   Genes: NC_003228_3_1269

371. ornithine mitochondrial transport via proton antiport
   Ornithine [cytosol] + H+ [extracellular space] => H+ [cytosol] + Ornithine [extracellular space]
   Genes: NC_003228_3_1269

372. Carbamoyl-phosphate:L-ornithine carbamoyltransferase, EC 2.1.3.3
   Carbamoylphosphate + Ornithine => H+ + Phosphate + Citrulline  (cytosol)

373. methylene tetrahydrofolate reductase (bifurcating)
   2 NAD + 5-Methyltetrahydrofolate + 2 Reducedferredoxin <=> 2 NADH + 5-10-Methylenetetrahydrofolate + 2 Oxidizedferredoxin  (cytosol)

374. 2-oxobutanoate:ferredoxin 2-oxidoreductase (CoA-propionylating), EC 1.2.7.1
   CoA + 2-Oxobutyrate + 2 Oxidizedferredoxin => CO2 + H+ + Propionyl-CoA + 2 Reducedferredoxin  (cytosol)

375. monosaccharide-transporting ATPase, EC 3.6.3.17
   H2O [cytosol] + ATP [cytosol] + D-Ribose [extracellular space] => H+ [cytosol] + ADP [cytosol] + Phosphate [cytosol] + D-Ribose [cytosol]

376. D-ribose transport out via ABC system, EC 3.A.1.2.-
   H2O [cytosol] + ATP [cytosol] + D-Ribose [cytosol] => H+ [cytosol] + ADP [cytosol] + Phosphate [cytosol] + D-Ribose [extracellular space]